Path2Models BMID000000141220: Lysine degradation
Organism: Escherichia coli O81 (strain ED1a)
12 reactions and 19 genes.
The model assigns no subsystems; reactions are grouped by the KEGG pathway of their KEGG reaction, so a group may be only a fragment of its pathway. Arrows are two-way because the pipeline did not curate directions.

1. (S)-3-Hydroxybutanoyl-CoA:NAD+ oxidoreductase, EC 1.1.1.157, 1.1.1.211, 1.1.1.35
   H(+) + NADH(2-) + acetoacetyl-CoA(4-) <-> (S)-3-hydroxybutanoyl-CoA(4-) + NAD(+)  (intracellular)
   Genes: ECED1_2804 or ECED1_4548

2. (S)-3-Hydroxybutanoyl-CoA hydro-lyase, EC 4.2.1.-, 4.2.1.116, 4.2.1.17, 4.2.1.55
   H2O + crotonoyl-CoA(4-) <-> (S)-3-hydroxybutanoyl-CoA(4-)  (intracellular)
   Genes: ECED1_2804 or ECED1_4548

3. Butanoyl-CoA:(acceptor) 2,3-oxidoreductase, EC 1.3.1.44, 1.3.8.1, 1.3.99.2
   H(+) + NADH(2-) + crotonoyl-CoA(4-) <-> butanoyl-CoA + NAD(+)  (intracellular)
   Genes: ECED1_0255

4. Acetyl-CoA:acetyl-CoA C-acetyltransferase, EC 2.3.1.16, 2.3.1.9
   CoA + acetoacetyl-CoA(4-) <-> 2 acetyl-CoA(4-)  (intracellular)
   Genes: ECED1_2691 or ECED1_3301

5. Acetyl-CoA:N6-hydroxy-L-lysine 6-acetyltransferase, EC 2.3.1.102
   CoA + N(6)-acetyl-N(6)-hydroxy-L-lysine zwitterion <-> acetyl-CoA(4-) + N(6)-hydroxy-L-lysine zwitterion  (intracellular)
   Genes: ECED1_4904 or MetaCyc_GJCU_4948_MONOMER

6. L-lysine,NADPH:oxygen oxidoreductase (6-hydroxylating), EC 1.14.13.59
   H2O + N(6)-hydroxy-L-lysine zwitterion + NADP(+) <-> dioxygen + NADPH + L-lysinium(1+)  (intracellular)
   Genes: ECED1_4902 or MetaCyc_GJCU_4946_MONOMER

7. L-lysine carboxy-lyase (cadaverine-forming), EC 4.1.1.18
   H(+) + L-lysinium(1+) <-> CO(2) + cadaverine  (intracellular)
   Genes: ECED1_0192 or ECED1_4867 or MetaCyc_GJCU_194_MONOMER or MetaCyc_GJCU_3480_MONOMER or MetaCyc_GJCU_4910_MONOMER

8. 2-Oxoadipate:lipoamde 2-oxidoreductase(decarboxylating and acceptor-succinylating), EC 1.2.4.2
   2 H(+) + 2-oxoadipate(2-) + Enzyme N6-(lipoyl)lysine <-> CO(2) + [Dihydrolipoyllysine-residue succinyltransferase] S-glutaryldihydrolipoyllysine  (intracellular)
   Genes: ECED1_0695

9. Glutaryl-CoA:dihydrolipoamide S-succinyltransferase, EC 2.3.1.61
   dihydrolipoylprotein + glutaryl-CoA(5-) <-> CoA + [Dihydrolipoyllysine-residue succinyltransferase] S-glutaryldihydrolipoyllysine  (intracellular)
   Genes: ECED1_0696 or ECED1_4771

10. lysine racemase, EC 5.1.1.5, 5.1.1.9
   L-lysinium(1+) <-> D-lysinium(1+)  (intracellular)

11. N2-citryl-N6-acetyl-N6-hydroxy-L-lysine:N6-acetyl-N6-hydroxy-L-lysine ligase (AMP-forming), EC 6.3.2.39
   H(+) + diphosphate(3-) + AMP + aerobactin <-> N(6)-acetyl-N(6)-hydroxy-L-lysine zwitterion + ATP + N(2)-citryl-N(6)-acetyl-N(6)-hydroxylysine  (intracellular)
   Genes: ECED1_4903

12. citrate:N6-acetyl-N6-hydroxy-L-lysine ligase (AMP-forming), EC 6.3.2.38
   H(+) + diphosphate(3-) + AMP + N(2)-citryl-N(6)-acetyl-N(6)-hydroxylysine <-> citrate + N(6)-acetyl-N(6)-hydroxy-L-lysine zwitterion + ATP  (intracellular)
   Genes: ECED1_4905